One subsystem of iCEL1314 (Mouse-GEM), a genome-scale metabolic model of an organism that the file does not name: 23 reactions and 52 genes.

reaction | equation | compartment | EC | gene rule | PMID
BIO0001 | 2.324 H2O + 0.324 ATP + 0.026832 L-Tyrosyl-tRNA(Tyr) + 0.020458 L-Methionyl-tRNA (Met) + 0.045815 L-Seryl-tRNA(Ser) + 0.064946 L-Aspartyl-tRNA(Asp) + 0.094618 Glycyl-tRNA(Gly) + 0.043238 L-Prolyl-tRNA(Pro) + 0.008665 L-Cysteinyl-tRNA(Cys) + 0.067386 L-Glutamyl-tRNA(Glu) + 0.037694 L-Glutaminyl-tRNA(Gln) + 0.035405 L-Asparaginyl-tRNA(Asn) + 0.048846 L-Arginyl-tRNA(Arg) + 0.008944 L-Tryptophanyl-tRNA(Trp) + 0.035592 L-Phenylalanyl-tRNA(Phe) + 0.01782 L-Histidyl-tRNA(His) + 0.049868 L-Threonyl-tRNA(Thr) + 0.082051 L-Leucyl-tRNA(Leu) + 0.053231 L-Isoleucyl-tRNA(Ile) + 0.071622 L-Lysine-tRNA (Lys) + 0.111867 L-Alanyl-tRNA(Ala) + 0.075105 L-Valyl-tRNA(Val) + 2 GTP => 3.324 H+ + 0.026832 tRNA(Tyr) + 0.020458 tRNA(Met) + 0.045815 tRNA(Ser) + 0.064946 tRNA(Asp) + 0.094618 tRNA(Gly) + 0.043238 tRNA(Pro) + 0.008665 tRNA(Cys) + 0.067386 tRNA (Glu) + 0.037694 tRNA(Gln) + 0.324 ADP + 2.324 Phosphate + 0.035405 tRNA(Asn) + 0.048846 tRNA(Arg) + 0.008944 tRNA(Trp) + 0.035592 tRNA(Phe) + 0.01782 tRNA(His) + 0.049868 tRNA(Thr) + 0.082051 tRNA(Leu) + 0.053231 tRNA(Ile) + 0.071622 tRNA(Lys) + 0.111867 tRNA(Ala) + 0.075105 tRNA(Val) + Mitochondrial protein + 2 GDP | mitochondrion | - | NA | -
BIO0100 | 1.15265 Mitochondrial protein [mitochondrion] + 4.02871 Non-mitochondrial protein [cytosol] + 0.188823 RNA (biomass) [cytosol] + 0.129849 Phospholipids [cytosol] + 0.058654 Glycan pool [cytosol] + 0.0001 Minor components of biomass [cytosol] + 0.202508 Collagen [cytosol] + 0.204599 Glycogen [cytosol] + 0.029368 Trehalose [cytosol] + 0.117468 triacylglycerol [cytosol] => Body Biomass [cytosol] | several | - | NA | -
BIO0010 | 16 H2O + 16 ATP + Body Biomass => 16 H+ + 16 ADP + 16 Phosphate | cytosol | - | NA | -
BIO0101 | 1.35815 Mitochondrial protein [mitochondrion] + 4.747 Non-mitochondrial protein [cytosol] + 0.222489 RNA (biomass) [cytosol] + 0.153 Phospholipids [cytosol] + 0.069111 Glycan pool [cytosol] + 0.0001 Minor components of biomass [cytosol] + 0.238613 Collagen [cytosol] => Body Biomass [cytosol] | several | - | NA | -
BIO0102 | 1.14661 Mitochondrial protein [mitochondrion] + 4.58014 Non-mitochondrial protein [cytosol] + 0.187835 RNA (biomass) [cytosol] + 0.016249 DNA (biomass) [cytosol] + 0.129169 Phospholipids [cytosol] + 0.058347 Glycan pool [cytosol] + 0.0001 Minor components of biomass [cytosol] + 0.203528 Glycogen [cytosol] + 0.029215 Trehalose [cytosol] + 0.116853 triacylglycerol [cytosol] => Body Biomass [cytosol] | several | - | NA | -
BIO0103 | 1.34979 Mitochondrial protein [mitochondrion] + 4.71777 Non-mitochondrial protein [cytosol] + 0.221119 RNA (biomass) [cytosol] + 0.019129 DNA (biomass) [cytosol] + 0.152058 Phospholipids [cytosol] + 0.068686 Glycan pool [cytosol] + 0.0001 Minor components of biomass [cytosol] + 0.237144 Collagen [cytosol] => Body Biomass [cytosol] | several | - | NA | -
BIO0104 | 1.15265 Mitochondrial protein [mitochondrion] + 4.60424 Non-mitochondrial protein [cytosol] + 0.188823 RNA (biomass) [cytosol] + 0.129849 Phospholipids [cytosol] + 0.058654 Glycan pool [cytosol] + 0.0001 Minor components of biomass [cytosol] + 0.204599 Glycogen [cytosol] + 0.029368 Trehalose [cytosol] + 0.117468 triacylglycerol [cytosol] => Body Biomass [cytosol] | several | - | NA | -
BIO0105 | 1.34979 Mitochondrial protein [mitochondrion] + 5.39173 Non-mitochondrial protein [cytosol] + 0.221119 RNA (biomass) [cytosol] + 0.019129 DNA (biomass) [cytosol] + 0.152058 Phospholipids [cytosol] + 0.068686 Glycan pool [cytosol] + 0.0001 Minor components of biomass [cytosol] => Body Biomass [cytosol] | several | - | NA | -
BIO0106 | 1.35815 Mitochondrial protein [mitochondrion] + 5.42514 Non-mitochondrial protein [cytosol] + 0.222489 RNA (biomass) [cytosol] + 0.153 Phospholipids [cytosol] + 0.069111 Glycan pool [cytosol] + 0.0001 Minor components of biomass [cytosol] => Body Biomass [cytosol] | several | - | NA | -
BIO0107 | 1.14661 Mitochondrial protein [mitochondrion] + 4.00762 Non-mitochondrial protein [cytosol] + 0.187835 RNA (biomass) [cytosol] + 0.016249 DNA (biomass) [cytosol] + 0.129169 Phospholipids [cytosol] + 0.058347 Glycan pool [cytosol] + 0.0001 Minor components of biomass [cytosol] + 0.201448 Collagen [cytosol] + 0.203528 Glycogen [cytosol] + 0.029215 Trehalose [cytosol] + 0.116853 triacylglycerol [cytosol] => Body Biomass [cytosol] | several | - | NA | -
BIO0002 | 2.324 H2O + 0.324 ATP + 0.027882 L-Tyrosyl-tRNA(Tyr) + 0.012181 L-Methionyl-tRNA (Met) + 0.051284 L-Seryl-tRNA(Ser) + 0.084822 L-Aspartyl-tRNA(Asp) + 0.074691 Glycyl-tRNA(Gly) + 0.045145 L-Prolyl-tRNA(Pro) + 0.000208 L-Cysteinyl-tRNA(Cys) + 0.085568 L-Glutamyl-tRNA(Glu) + 0.026184 L-Glutaminyl-tRNA(Gln) + 0.025739 L-Asparaginyl-tRNA(Asn) + 0.042387 L-Arginyl-tRNA(Arg) + 0.007259 L-Tryptophanyl-tRNA(Trp) + 0.036544 L-Phenylalanyl-tRNA(Phe) + 0.017927 L-Histidyl-tRNA(His) + 0.052305 L-Threonyl-tRNA(Thr) + 0.079867 L-Leucyl-tRNA(Leu) + 0.052143 L-Isoleucyl-tRNA(Ile) + 0.079083 L-Lysine-tRNA (Lys) + 0.12769 L-Alanyl-tRNA(Ala) + 0.071091 L-Valyl-tRNA(Val) + 2 GTP => 3.324 H+ + 0.324 ADP + 2.324 Phosphate + 0.027882 tRNA(Tyr) + 0.012181 tRNA(Met) + 0.051284 tRNA(Ser) + 0.084822 tRNA(Asp) + 0.074691 tRNA(Gly) + 0.045145 tRNA(Pro) + 0.000208 tRNA(Cys) + 0.085568 tRNA (Glu) + 0.026184 tRNA(Gln) + 0.025739 tRNA(Asn) + 0.042387 tRNA(Arg) + 0.007259 tRNA(Trp) + 0.036544 tRNA(Phe) + 0.017927 tRNA(His) + 0.052305 tRNA(Thr) + 0.079867 tRNA(Leu) + 0.052143 tRNA(Ile) + 0.079083 tRNA(Lys) + 0.12769 tRNA(Ala) + 0.071091 tRNA(Val) + Non-mitochondrial protein + 2 GDP | cytosol | - | NA | -
BIO0003 | 0.406032 H2O + 0.639534 ATP + 0.304569 UTP + 0.228426 CTP + 0.233503 GTP => 0.406032 H+ + 0.406032 ADP + 0.406032 Phosphate + Diphosphate + RNA (biomass) | cytosol | 2.7.7.19, 2.7.7.6 | ((F43G6.5 or T15H9.6 or pap-1) and gld-2 and gld-4) and (rpoa-1 and rpoa-2 and ama-1 and rpb-2 and rpc-1 and rpc-2 and rpom-1 and rpb-3 and rpb-4 and rpb-5 and rpb-6 and rpb-7 and rpb-8 and rpb-9 and rpb-10 and rpb-11 and rpc-11 and rpoa-12 and rpb-12 and rpac-19 and rpac-40 and rpc-25 and let-611 and Y47G6A.9 and W09C3.4 and F26E4.4 and W06E11.1) | -
BIO0004 | 0.368 H2O + 0.368 ATP + 0.325 dATP + 0.175 dCTP + 0.175 dGTP + 0.325 dTTP => 0.368 H+ + 0.368 ADP + 0.368 Phosphate + Diphosphate + DNA (biomass) | cytosol | 2.7.7.7 | Y47D3A.29 and pole-1 and pole-2 and F10C2.4 and K04C2.2 and polg-1 and (polq-1 or helq-1) and Y37B11A.2 and Y53F4B.3 and polh-1 and polk-1 and T26A5.8 and div-1 and F12F6.7 and (pri-1 or T24C4.5) and pri-2 and R04F11.3 | -
BIO0005 | 0.008964 lignocericyl coenzyme A + 0.008687 C20:4-CoA + 0.02991 Palmitoleyl-coA + 0.033888 timnodonyl coenzyme A + 0.070249 Octadecenoyl-CoA (n-C18:1CoA) + 0.016289 eicosatetranoyl coenzyme A + 0.039136 Fatty acyl (C17:iso) coa + 0.051607 Palmitoyl-CoA (n-C16:0CoA) + 0.041849 Stearoyl-CoA (n-C18:0CoA) + 0.026969 dihomo-gamma-linolenyl coenzyme A + 0.170938 Vaccenyl coenzyme A + 0.354879 cis-9,10-methylenehexadecanoyl coa + 0.033335 Tetradecanoyl-CoA (n-C14:0CoA) + 0.077813 Fatty acyl (C15:iso) coa + 0.035378 linoleic coenzyme A + 0.000111 cis-11,12-methyleneoctadecanoyl coa <=> R total 3 Coenzyme A | cytosol | - | NA | -
BIO0012 | R total 3 Coenzyme A <=> R total 4 coenzyme A | cytosol | - | NA | -
BIO0013 | R total 3 Coenzyme A <=> R total 5 coenzyme A | cytosol | - | NA | -
BIO0006 | 0.008707 lignocericyl coenzyme A + 0.026371 C20:4-CoA + 0.011369 Palmitoleyl-coA + 0.233615 timnodonyl coenzyme A + 0.025021 Octadecenoyl-CoA (n-C18:1CoA) + 0.099154 eicosatetranoyl coenzyme A + 0.030888 Fatty acyl (C17:iso) coa + 0.051383 Palmitoyl-CoA (n-C16:0CoA) + 0.105017 Stearoyl-CoA (n-C18:0CoA) + 0.071255 dihomo-gamma-linolenyl coenzyme A + 0.170596 Vaccenyl coenzyme A + 0.080196 cis-9,10-methylenehexadecanoyl coa + 0.009855 Tetradecanoyl-CoA (n-C14:0CoA) + 0.023869 Fatty acyl (C15:iso) coa + 0.052693 linoleic coenzyme A + 1e-05 cis-11,12-methyleneoctadecanoyl coa <=> R total Coenzyme A | cytosol | - | NA | -
BIO0011 | R total Coenzyme A <=> R total 2 coenzyme A | cytosol | - | NA | -
BIO0014 | R total Coenzyme A <=> R total 6 Coenzyme A | cytosol | - | NA | -
BIO0007 | octadecanoate (n-C18:0) <=> R total 7 | cytosol | - | NA | -
BIO0008 | 0.079557 Sphingomyelin + 0.015693 Phosphatidylinositol + 0.015689 Lysophosphatidylcholine + 0.076233 1-alkenyl 2-acylglycerol 3-phosphoethanolamine plasmalogen + 0.108903 1-alkyl 2-acylglycerol 3-phosphoethanolamine + 0.313837 Phosphatidylcholine + 0.359684 Phosphatidylethanolamine + 0.015696 Cardiolipin + 0.005009 Phosphatidylserine + 0.009698 1-alkyl 2-acylglycerol 3-phosphocholine => Phospholipids | cytosol | - | NA | -
BIO0009 | 0.843482 Chitin (monomer) + 0.028141 (alpha-D-mannosyl)4-beta-D-mannosyl-diacetylchitobiosyl-L-asparagine (protein) + 0.013612 M4Gn3 + 0.03835 MM + 0.032462 M4Gn2 + 0.01185 N4-{N-Acetyl-beta-D-glucosaminyl-(1,2)-alpha-D-mannosyl-(1,3)-[N-acetyl-beta-D-glucosaminyl-(1,2)-alpha-D-mannosyl-(1,6)]-beta-D-mannosyl-(1,4)-N-acetyl-beta-D-glucosaminyl-(1,4)-[alpha-L-fucosyl-(1,6)]-N-acetyl-beta-D-glucosaminyl}asparagine + 0.01648 MMFuc + 0.015623 (N-acetyl-D-glucosaminyl-(alpha-D-mannosyl)2-beta-D-mannosyl-diacetylchitobiosyl)-L-asparagine (protein) => 0.156518 L-Asparagine + Glycan pool | cytosol | - | NA | -
BIO0015 | S-Farnesyl protein [cytosol] + Protein C-terminal S-geranylgeranyl-L-cysteine [cytosol] + Hemeprotein [cytosol] + Protein C-terminal S-farnesyl-L-cysteine methyl ester [cytosol] + S-geranylgeranyl protein [cytosol] + 4 Peptide [cytosol] + Protein C-terminal S-farnesyl-L-cysteine [cytosol] + Ferrocytochrome C [mitochondrion] + Protein C-terminal S-geranylgeranyl-L-cysteine methyl ester [cytosol] + Iron-sulfur cluster protein [mitochondrion] => Minor components of biomass [cytosol] + apo iron-sulfur cluster protein [mitochondrion] + Apo cytochrome C [mitochondrion] + Apohemeprotein [cytosol] + 6 Protein-cysteine [cytosol] | several | - | NA | -

Subsystem: Biomass assembly